# Carbon metabolism - Nostoc sp. CENA543
KEGG pathway noe01200
Organism: Nostoc sp. CENA543 (Prokaryotes > Bacteria > Cyanobacteriota > Nostoc)
Genes are placed on KEGG's reference pathway by orthology. The organism may not use every step.
Class: Pathway map

Carbon metabolism is the most basic aspect of life. This map presents an overall view of central carbon metabolism, where the number of carbons is shown for each compound denoted by a circle, excluding a cofactor (CoA, CoM, THF, or THMPT) that is replaced by an asterisk. The map contains carbon utilization pathways of glycolysis (map00010), pentose phosphate pathway (map00030), and citrate cycle (map00020), and six known carbon fixation pathways (map00710 and map00720) as well as some pathways of methane metabolism (map00680). The six carbon fixation pathways are: (1) reductive pentose phosphate cycle (Calvin cycle) in plants and cyanobacteria that perform oxygenic photosynthesis, (2) reductive citrate cycle in photosynthetic green sulfur bacteria and some chemolithoautotrophs, (3) 3-hydroxypropionate bi-cycle in photosynthetic green nonsulfur bacteria, two variants of 4-hydroxybutyrate pathways in Crenarchaeota called (4) hydroxypropionate-hydroxybutyrate cycle and (5) dicarboxylate-hydroxybutyrate cycle, and (6) reductive acetyl-CoA pathway in methanogenic bacteria.

## Reductive pentose phosphate cycle (Calvin cycle) (module M00165, complete in this genome)
1. CO2 + D-Ribulose 1,5-bisphosphate => 3-Phospho-D-glycerate. D-Ribulose 1,5-bisphosphate + CO2 + H2O <=> 2 3-Phospho-D-glycerate (R00024, EC 4.1.1.39). Catalysed by ribulose-bisphosphate carboxylase large chain: rbcL (CLI64_22560); ribulose-bisphosphate carboxylase small chain: CLI64_22550.
2. 3-Phospho-D-glycerate <=> 3-Phospho-D-glyceroyl phosphate. ATP + 3-Phospho-D-glycerate <=> ADP + 3-Phospho-D-glyceroyl phosphate (R01512, EC 2.7.2.3). Catalysed by phosphoglycerate kinase: pgk (CLI64_23855).
3. 3-Phospho-D-glyceroyl phosphate <=> D-Glyceraldehyde 3-phosphate. D-Glyceraldehyde 3-phosphate + Orthophosphate + NAD+ <=> 3-Phospho-D-glyceroyl phosphate + NADH + H+ (R01061, EC 1.2.1.12, 1.2.1.59). Catalysed by glyceraldehyde 3-phosphate dehydrogenase (phosphorylating): gap (CLI64_28415); glyceraldehyde-3-phosphate dehydrogenase (NAD(P)+) (phosphorylating): gap (CLI64_04785). Alternatively: D-Glyceraldehyde 3-phosphate + Orthophosphate + NADP+ <=> 3-Phospho-D-glyceroyl phosphate + NADPH + H+ (R01063, EC 1.2.1.59). Catalysed by glyceraldehyde-3-phosphate dehydrogenase (NAD(P)+) (phosphorylating): gap.
4. D-Glyceraldehyde 3-phosphate <=> Glycerone phosphate (R01015, EC 5.3.1.1). Catalysed by triosephosphate isomerase (TIM): CLI64_18615.
5. D-Glyceraldehyde 3-phosphate + Glycerone phosphate <=> D-Fructose 1,6-bisphosphate. D-Fructose 1,6-bisphosphate <=> Glycerone phosphate + D-Glyceraldehyde 3-phosphate (R01068, EC 4.1.2.13). Catalysed by fructose-bisphosphate aldolase, class II: fba (CLI64_28585); fructose-bisphosphate aldolase, class I: CLI64_03645.
6. D-Fructose 1,6-bisphosphate => D-Fructose 6-phosphate. D-Fructose 1,6-bisphosphate + H2O <=> D-Fructose 6-phosphate + Orthophosphate (R00762, EC 3.1.3.11). Catalysed by fructose-1,6-bisphosphatase I: CLI64_18975; fructose-1,6-bisphosphatase II / sedoheptulose-1,7-bisphosphatase: glpX (CLI64_18455).
7. D-Fructose 6-phosphate + D-Glyceraldehyde 3-phosphate <=> D-Erythrose 4-phosphate + D-Xylulose 5-phosphate (R01067, EC 2.2.1.1). Catalysed by transketolase: CLI64_08075, tkt (CLI64_25915).
8. D-Erythrose 4-phosphate + Glycerone phosphate => Sedoheptulose 1,7-bisphosphate. Sedoheptulose 1,7-bisphosphate <=> Glycerone phosphate + D-Erythrose 4-phosphate (R01829, EC 4.1.2.13). Catalysed by fructose-bisphosphate aldolase, class II: fba; fructose-bisphosphate aldolase, class I: CLI64_03645.
9. From the product of step 7: D-Erythrose 4-phosphate + D-Fructose 6-phosphate <=> Sedoheptulose 7-phosphate + D-Glyceraldehyde 3-phosphate. Sedoheptulose 7-phosphate + D-Glyceraldehyde 3-phosphate <=> D-Erythrose 4-phosphate + D-Fructose 6-phosphate (R08575, EC 2.2.1.2). Catalysed by transaldolase: tal (CLI64_18970), tal (CLI64_28425).
10. From the product of step 8: Sedoheptulose 1,7-bisphosphate => Sedoheptulose 7-phosphate. Sedoheptulose 1,7-bisphosphate + H2O <=> Sedoheptulose 7-phosphate + Orthophosphate (R01845, EC 3.1.3.11, 3.1.3.37). Catalysed by fructose-1,6-bisphosphatase II / sedoheptulose-1,7-bisphosphatase: glpX.
11. Sedoheptulose 7-phosphate + D-Glyceraldehyde 3-phosphate <=> D-Ribose 5-phosphate + D-Xylulose 5-phosphate (R01641, EC 2.2.1.1). Catalysed by transketolase: CLI64_08075, tkt.
12. D-Ribose 5-phosphate <=> D-Ribulose 5-phosphate (R01056, EC 5.3.1.6). Catalysed by ribose 5-phosphate isomerase A: CLI64_02650.
13. From the product of step 11: D-Xylulose 5-phosphate <=> D-Ribulose 5-phosphate. D-Ribulose 5-phosphate <=> D-Xylulose 5-phosphate (R01529, EC 5.1.3.1). Catalysed by ribulose-phosphate 3-epimerase: CLI64_26855.
14. D-Ribulose 5-phosphate => D-Ribulose 1,5-bisphosphate. ATP + D-Ribulose 5-phosphate <=> ADP + D-Ribulose 1,5-bisphosphate (R01523, EC 2.7.1.19). Catalysed by phosphoribulokinase: CLI64_12340, CLI64_25515.

## Glycolysis (Embden-Meyerhof pathway), glucose => pyruvate (module M00001, complete in this genome)
1. alpha-D-Glucose => alpha-D-Glucose 6-phosphate. ATP + alpha-D-Glucose <=> ADP + alpha-D-Glucose 6-phosphate (R01786, EC 2.7.1.2). Catalysed by glucokinase: CLI64_06740; glucokinase: CLI64_10480, CLI64_24810. Alternatively: Polyphosphate + alpha-D-Glucose <=> Polyphosphate + alpha-D-Glucose 6-phosphate (R02189, EC 2.7.1.63). Catalysed by polyphosphate glucokinase: CLI64_16555.
2. alpha-D-Glucose 6-phosphate <=> D-Fructose 6-phosphate (R13199, EC 5.3.1.9). Catalysed by glucose-6-phosphate isomerase: pgi (CLI64_18405).
3. D-Fructose 6-phosphate => D-Fructose 1,6-bisphosphate. ATP + D-Fructose 6-phosphate <=> ADP + D-Fructose 1,6-bisphosphate (R00756, EC 2.7.1.11). Catalysed by ATP-dependent phosphofructokinase / diphosphate-dependent phosphofructokinase: CLI64_07480, CLI64_10545.
4. D-Fructose 1,6-bisphosphate <=> Glycerone phosphate + D-Glyceraldehyde 3-phosphate. Reaction R01068 (fba, CLI64_03645), as in step 5 of module M00165.
5. Glycerone phosphate <=> D-Glyceraldehyde 3-phosphate. Reaction R01015 (CLI64_18615), as in step 4 of module M00165.
6. D-Glyceraldehyde 3-phosphate <=> 3-Phospho-D-glyceroyl phosphate. Reaction R01061 (gap), as in step 3 of module M00165. Alternatively: Reaction R01063 (gap), as in step 3 of module M00165.
7. 3-Phospho-D-glyceroyl phosphate <=> 3-Phospho-D-glycerate. Reaction R01512 (pgk), as in step 2 of module M00165.
8. 3-Phospho-D-glycerate <=> 2-Phospho-D-glycerate. 2-Phospho-D-glycerate <=> 3-Phospho-D-glycerate (R01518, EC 5.4.2.12). Catalysed by 2,3-bisphosphoglycerate-independent phosphoglycerate mutase: CLI64_28905.
9. 2-Phospho-D-glycerate <=> Phosphoenolpyruvate. 2-Phospho-D-glycerate <=> Phosphoenolpyruvate + H2O (R00658, EC 4.2.1.11). Catalysed by enolase 1/2/3: CLI64_19800.
10. Phosphoenolpyruvate => Pyruvate. ATP + Pyruvate <=> ADP + Phosphoenolpyruvate (R00200, EC 2.7.1.40). Catalysed by pyruvate kinase: CLI64_07415, pyk (CLI64_24875), pyk (CLI64_28420).

## Pentose phosphate pathway (Pentose phosphate cycle) (module M00004, complete in this genome)
1. beta-D-Glucose 6-phosphate => D-Glucono-1,5-lactone 6-phosphate. beta-D-Glucose 6-phosphate + NADP+ <=> D-Glucono-1,5-lactone 6-phosphate + NADPH + H+ (R02736, EC 1.1.1.363, 1.1.1.49). Catalysed by glucose-6-phosphate 1-dehydrogenase: CLI64_18965. Alternatively: beta-D-Glucose 6-phosphate + NAD+ <=> D-Glucono-1,5-lactone 6-phosphate + NADH + H+ (R10907, EC 1.1.1.363). Catalysed by glucose-6-phosphate 1-dehydrogenase: CLI64_18965.
2. D-Glucono-1,5-lactone 6-phosphate => 6-Phospho-D-gluconate. D-Glucono-1,5-lactone 6-phosphate + H2O <=> 6-Phospho-D-gluconate (R02035, EC 3.1.1.31). Catalysed by 6-phosphogluconolactonase: pgl (CLI64_27040).
3. 6-Phospho-D-gluconate => D-Ribulose 5-phosphate. 6-Phospho-D-gluconate + NADP+ <=> D-Ribulose 5-phosphate + CO2 + NADPH + H+ (R01528, EC 1.1.1.44). Catalysed by 6-phosphogluconate dehydrogenase: CLI64_19645. Alternatively: 6-Phospho-D-gluconate + NAD+ <=> D-Ribulose 5-phosphate + CO2 + NADH + H+ (R10221, EC 1.1.1.343). Catalysed by 6-phosphogluconate dehydrogenase: CLI64_19645.
4. D-Ribulose 5-phosphate <=> D-Xylulose 5-phosphate. Reaction R01529 (CLI64_26855), as in step 13 of module M00165.
5. From the product of step 3: D-Ribulose 5-phosphate <=> D-Ribose 5-phosphate. Reaction R01056 (CLI64_02650), as in step 12 of module M00165.
6. D-Ribose 5-phosphate + D-Xylulose 5-phosphate <=> Sedoheptulose 7-phosphate + D-Glyceraldehyde 3-phosphate. Reaction R01641 (CLI64_08075, tkt), as in step 11 of module M00165.
7. Sedoheptulose 7-phosphate + D-Glyceraldehyde 3-phosphate <=> D-Erythrose 4-phosphate + D-Fructose 6-phosphate. Reaction R08575 (tal), as in step 9 of module M00165.
8. D-Erythrose 4-phosphate + D-Xylulose 5-phosphate <=> D-Fructose 6-phosphate + D-Glyceraldehyde 3-phosphate. Reaction R01067 (CLI64_08075, tkt), as in step 7 of module M00165.
9. D-Fructose 6-phosphate <=> alpha-D-Glucose 6-phosphate. Reaction R13199 (pgi), as in step 2 of module M00001.
10. alpha-D-Glucose 6-phosphate <=> beta-D-Glucose 6-phosphate (R02739, EC 5.3.1.9). Catalysed by glucose-6-phosphate isomerase: pgi.

## Glycine cleavage system (module M00621, complete in this genome)
1. Glycine + Lipoylprotein <=> [Protein]-S8-aminomethyldihydrolipoyllysine + CO2 (R03425, EC 1.4.4.2). Catalysed by glycine cleavage system P protein (glycine dehydrogenase): gcvP (CLI64_27160).
2. [Protein]-S8-aminomethyldihydrolipoyllysine + Tetrahydrofolate <=> Dihydrolipoylprotein + 5,10-Methylenetetrahydrofolate + Ammonia (R04125, EC 2.1.2.10). Catalysed by glycine cleavage system T protein (aminomethyltransferase): gcvT (CLI64_27170).
3. Dihydrolipoylprotein => Lipoylprotein. Dihydrolipoylprotein + NAD+ <=> Lipoylprotein + NADH + H+ (R03815, EC 1.8.1.4). Catalysed by dihydrolipoyl dehydrogenase: lpdA (CLI64_27970).
4. From the substrate of step 2: Glycine + Tetrahydrofolate => Ammonia + 5,10-Methylenetetrahydrofolate. Glycine + Tetrahydrofolate + NAD+ <=> 5,10-Methylenetetrahydrofolate + Ammonia + CO2 + NADH + H+ (R01221, EC 1.4.1.27). Catalysed by glycine cleavage system P protein (glycine dehydrogenase): gcvP; dihydrolipoyl dehydrogenase: lpdA; glycine cleavage system T protein (aminomethyltransferase): gcvT; glycine cleavage system H protein: gcvH (CLI64_27165).

## Citrate cycle, first carbon oxidation, oxaloacetate => 2-oxoglutarate (module M00010, complete in this genome)
1. Oxaloacetate + Acetyl-CoA <=> Citrate. Citrate + CoA <=> Acetyl-CoA + H2O + Oxaloacetate (R00351, EC 2.3.3.1, 2.3.3.5). Catalysed by citrate synthase: CLI64_28315.
2. Citrate => Isocitrate. Citrate <=> cis-Aconitate + H2O (R01325, EC 4.2.1.3). Catalysed by aconitate hydratase 2 / 2-methylisocitrate dehydratase: acnB (CLI64_24315). Then: Isocitrate <=> cis-Aconitate + H2O (R01900, EC 4.2.1.3). Catalysed by aconitate hydratase 2 / 2-methylisocitrate dehydratase: acnB. Alternatively: Citrate <=> Isocitrate (R01324, EC 4.2.1.3). Catalysed by aconitate hydratase 2 / 2-methylisocitrate dehydratase: acnB.
3. Isocitrate => 2-Oxoglutarate. Isocitrate + NADP+ <=> Oxalosuccinate + NADPH + H+ (R01899, EC 1.1.1.42). Catalysed by isocitrate dehydrogenase: CLI64_24620. Then: Oxalosuccinate <=> 2-Oxoglutarate + CO2 (R00268, EC 1.1.1.42). Catalysed by isocitrate dehydrogenase: CLI64_24620. Alternatively: Isocitrate + NADP+ <=> 2-Oxoglutarate + CO2 + NADPH + H+ (R00267, EC 1.1.1.42). Catalysed by isocitrate dehydrogenase: CLI64_24620.

## Pyruvate oxidation, pyruvate => acetyl-CoA (module M00307, complete in this genome)
1. Pyruvate + Thiamin diphosphate => 2-(alpha-Hydroxyethyl)thiamine diphosphate. Pyruvate + Thiamin diphosphate <=> 2-(alpha-Hydroxyethyl)thiamine diphosphate + CO2 (R00014, EC 1.2.4.1). Catalysed by pyruvate dehydrogenase E1 component subunit alpha: pdhA (CLI64_03880); pyruvate dehydrogenase E1 component subunit beta: CLI64_13045.
2. 2-(alpha-Hydroxyethyl)thiamine diphosphate + Enzyme N6-(lipoyl)lysine <=> [Dihydrolipoyllysine-residue acetyltransferase] S-acetyldihydrolipoyllysine + Thiamin diphosphate (R03270, EC 1.2.4.1). Catalysed by pyruvate dehydrogenase E1 component subunit alpha: pdhA; pyruvate dehydrogenase E1 component subunit beta: CLI64_13045.
3. [Dihydrolipoyllysine-residue acetyltransferase] S-acetyldihydrolipoyllysine => Acetyl-CoA + Enzyme N6-(dihydrolipoyl)lysine. Acetyl-CoA + Enzyme N6-(dihydrolipoyl)lysine <=> CoA + [Dihydrolipoyllysine-residue acetyltransferase] S-acetyldihydrolipoyllysine (R02569, EC 2.3.1.12). Catalysed by pyruvate dehydrogenase E2 component (dihydrolipoyllysine-residue acetyltransferase): CLI64_11695.
* Alternative to steps 1-3: Pyruvate => Acetyl-CoA. Pyruvate + CoA + NAD+ <=> Acetyl-CoA + CO2 + NADH + H+ (R00209, EC 1.2.1.104). Catalysed by pyruvate dehydrogenase E1 component subunit alpha: pdhA; pyruvate dehydrogenase E1 component subunit beta: CLI64_13045; dihydrolipoyl dehydrogenase: lpdA; pyruvate dehydrogenase E2 component (dihydrolipoyllysine-residue acetyltransferase): CLI64_11695. Alternatively: 2 Reduced ferredoxin + Acetyl-CoA + CO2 + 2 H+ <=> 2 Oxidized ferredoxin + Pyruvate + CoA (R01196, EC 1.2.7.1). Catalysed by pyruvate-ferredoxin/flavodoxin oxidoreductase: nifJ (CLI64_07470), nifJ (CLI64_16790). Alternatively: Pyruvate + CoA + Oxidized flavodoxin <=> Acetyl-CoA + CO2 + Reduced flavodoxin (R10866, EC 1.2.8.1). Catalysed by pyruvate-ferredoxin/flavodoxin oxidoreductase: nifJ.
4. Enzyme N6-(dihydrolipoyl)lysine => Enzyme N6-(lipoyl)lysine. Enzyme N6-(dihydrolipoyl)lysine + NAD+ <=> Enzyme N6-(lipoyl)lysine + NADH + H+ (R07618, EC 1.8.1.4). Catalysed by dihydrolipoyl dehydrogenase: lpdA.

## Cysteine biosynthesis, serine => cysteine (module M00021, complete in this genome)
1. L-Serine => O-Acetyl-L-serine. L-Serine + Acetyl-CoA <=> O-Acetyl-L-serine + CoA (R00586, EC 2.3.1.30). Catalysed by serine O-acetyltransferase: cysE (CLI64_00200), cysE (CLI64_07565), CLI64_17370, cysE (CLI64_19000).
2. O-Acetyl-L-serine + Hydrogen sulfide => L-Cysteine. O-Acetyl-L-serine + Hydrogen sulfide <=> L-Cysteine + Acetate (R00897, EC 2.5.1.47). Catalysed by cysteine synthase: CLI64_04685, cysK (CLI64_18790), cysK (CLI64_19715), cysK (CLI64_25305).

## CAM (Crassulacean acid metabolism), dark (module M00168, complete in this genome)
1. Phosphoenolpyruvate + CO2 => Oxaloacetate. Orthophosphate + Oxaloacetate <=> H2O + Phosphoenolpyruvate + CO2 (R00345, EC 4.1.1.31). Catalysed by phosphoenolpyruvate carboxylase: CLI64_28680.
2. Oxaloacetate <=> (S)-Malate. (S)-Malate + NAD+ <=> Oxaloacetate + NADH + H+ (R00342, EC 1.1.1.37). Catalysed by malate dehydrogenase: mdh (CLI64_18375).

## Reductive citrate cycle (Arnon-Buchanan cycle) (module M00173, partly present)
1. Acetyl-CoA <=> Pyruvate. Reaction R01196 (nifJ), as in the alternative to steps 1-3 of module M00307. Alternatively: Reaction R10866 (nifJ), as in the alternative to steps 1-3 of module M00307.
2. Pyruvate => Phosphoenolpyruvate. ATP + Pyruvate + H2O <=> AMP + Phosphoenolpyruvate + Orthophosphate (R00199, EC 2.7.9.2). Catalysed by pyruvate, water dikinase: CLI64_07425, CLI64_09900, CLI64_21240, CLI64_22260.
3. Phosphoenolpyruvate => Oxaloacetate. Reaction R00345 (CLI64_28680), as in step 1 of module M00168.
4. Oxaloacetate <=> (S)-Malate. Reaction R00342 (mdh), as in step 2 of module M00168.
5. (S)-Malate <=> Fumarate. Reaction R01082. No gene is listed for this step.
6. Fumarate <=> Succinate. Quinone + Succinate <=> Hydroquinone + Fumarate (R02164, EC 1.3.5.1). Catalysed by succinate dehydrogenase flavoprotein subunit: CLI64_25605; succinate dehydrogenase iron-sulfur subunit: CLI64_16165; succinate dehydrogenase cytochrome b subunit: CLI64_25900.
7. Succinate <=> Succinyl-CoA. ATP + Succinate + CoA <=> ADP + Orthophosphate + Succinyl-CoA (R00405, EC 6.2.1.5). Catalysed by succinyl-CoA synthetase alpha subunit: CLI64_18090; succinyl-CoA synthetase beta subunit: CLI64_18085.
8. Succinyl-CoA <=> 2-Oxoglutarate. Reaction R01197. No gene is listed for this step.
9. 2-Oxoglutarate <=> Isocitrate. Reaction R00267 (CLI64_24620), as in step 3 of module M00010.
10. Isocitrate => cis-Aconitate. Reaction R01900 (acnB), as in step 2 of module M00010.
11. cis-Aconitate => Citrate. Reaction R01325 (acnB), as in step 2 of module M00010.
12. Citrate => (3S)-Citryl-CoA. Reaction R01322. No gene is listed for this step.
13. (3S)-Citryl-CoA => Oxaloacetate + Acetyl-CoA. Reaction R00354. No gene is listed for this step.

## Photorespiration (module M00532, partly present)
1. D-Ribulose 1,5-bisphosphate => 2-Phosphoglycolate + 3-Phospho-D-glycerate. D-Ribulose 1,5-bisphosphate + Oxygen <=> 3-Phospho-D-glycerate + 2-Phosphoglycolate (R03140, EC 4.1.1.39). Catalysed by ribulose-bisphosphate carboxylase large chain: rbcL; ribulose-bisphosphate carboxylase small chain: CLI64_22550.
2. 2-Phosphoglycolate => Glycolate. Reaction R01334. No gene is listed for this step.
3. Glycolate + Oxygen => Glyoxylate + Hydrogen peroxide. Reaction R00475. No gene is listed for this step.
4. Hydrogen peroxide => Oxygen. Reaction R00009. No gene is listed for this step.
5. From the product of step 3: Glyoxylate + L-Glutamate => 2-Oxoglutarate + Glycine. Glycine + 2-Oxoglutarate <=> Glyoxylate + L-Glutamate (R00372, EC 2.6.1.44). Catalysed by alanine-glyoxylate transaminase / serine-glyoxylate transaminase / serine-pyruvate transaminase: CLI64_18180.
* Alternative to step 5: Glyoxylate => Glycine. L-Alanine + Glyoxylate <=> Pyruvate + Glycine (R00369, EC 2.6.1.44). Catalysed by alanine-glyoxylate transaminase / serine-glyoxylate transaminase / serine-pyruvate transaminase: CLI64_18180.
6. Glycine => L-Serine. 5,10-Methylenetetrahydrofolate + Glycine + H2O <=> Tetrahydrofolate + L-Serine (R00945, EC 2.1.2.1). Catalysed by glycine hydroxymethyltransferase: glyA (CLI64_23515).
7. L-Serine + Glyoxylate <=> Hydroxypyruvate + Glycine (R00588, EC 2.6.1.45). Catalysed by alanine-glyoxylate transaminase / serine-glyoxylate transaminase / serine-pyruvate transaminase: CLI64_18180.
8. Hydroxypyruvate => D-Glycerate. Reaction R01388 or R01392. No gene is listed for this step.
9. D-Glycerate => 3-Phospho-D-glycerate. ATP + D-Glycerate <=> ADP + 3-Phospho-D-glycerate (R01514, EC 2.7.1.31). Catalysed by D-glycerate 3-kinase: CLI64_22175.
10. From the product of step 7: Glycine => Ammonia. Reaction R01221 (gcvP, lpdA, gcvT, gcvH), as in step 4 of module M00621.

## Serine biosynthesis, glycerate-3P => serine (module M00020, partly present)
1. 3-Phospho-D-glycerate => 3-Phosphonooxypyruvate. 3-Phospho-D-glycerate + NAD+ <=> 3-Phosphonooxypyruvate + NADH + H+ (R01513, EC 1.1.1.95). Catalysed by D-3-phosphoglycerate dehydrogenase / 2-oxoglutarate reductase: CLI64_00895, CLI64_05610.
2. 3-Phosphonooxypyruvate => O-Phospho-L-serine. O-Phospho-L-serine + 2-Oxoglutarate <=> 3-Phosphonooxypyruvate + L-Glutamate (R04173, EC 2.6.1.52). Catalysed by phosphoserine aminotransferase: CLI64_06750.
3. O-Phospho-L-serine => L-Serine. Reaction R00582. No gene is listed for this step.

## Further reactions
* Acetyl-CoA => Malonyl-CoA. ATP + Acetyl-CoA + HCO3- <=> ADP + Orthophosphate + Malonyl-CoA (R00742, EC 6.4.1.2). Catalysed by acetyl-CoA carboxylase, biotin carboxylase subunit: accC (CLI64_12805); acetyl-CoA carboxylase carboxyl transferase subunit alpha: CLI64_08845; acetyl-CoA carboxylase carboxyl transferase subunit beta: CLI64_22705; acetyl-CoA carboxylase biotin carboxyl carrier protein: accB (CLI64_04745).
* (S)-Malate <=> Pyruvate. (S)-Malate + NAD+ <=> Pyruvate + CO2 + NADH + H+ (R00214, EC 1.1.1.38). Catalysed by malate dehydrogenase (oxaloacetate-decarboxylating): CLI64_09700.
* Acetate <=> Acetyl phosphate. ATP + Acetate <=> ADP + Acetyl phosphate (R00315, EC 2.7.2.1). Catalysed by acetate kinase: CLI64_03175.
* Acetate => Acetyl-CoA. ATP + Acetate + CoA <=> AMP + Diphosphate + Acetyl-CoA (R00235, EC 6.2.1.1). Catalysed by acetyl-CoA synthetase: acs (CLI64_20905).
* 10-Formyltetrahydrofolate => 5,10-Methenyltetrahydrofolate. 5,10-Methenyltetrahydrofolate + H2O <=> 10-Formyltetrahydrofolate + H+ (R01655, EC 3.5.4.9). Catalysed by methylenetetrahydrofolate dehydrogenase (NADP+) / methenyltetrahydrofolate cyclohydrolase: CLI64_09510, CLI64_29760.
* 5,10-Methenyltetrahydrofolate => 5,10-Methylenetetrahydrofolate. 5,10-Methylenetetrahydrofolate + NADP+ <=> 5,10-Methenyltetrahydrofolate + NADPH (R01220, EC 1.5.1.5). Catalysed by methylenetetrahydrofolate dehydrogenase (NADP+) / methenyltetrahydrofolate cyclohydrolase: CLI64_09510, CLI64_29760.
* 5,10-Methylenetetrahydrofolate => 5-Methyltetrahydrofolate. 5-Methyltetrahydrofolate + NAD+ <=> 5,10-Methylenetetrahydrofolate + NADH + H+ (R07168, EC 1.5.1.54). Catalysed by methylenetetrahydrofolate reductase (NADH): CLI64_07325.
* 2-Dehydro-3-deoxy-6-phospho-D-gluconate <=> D-Glyceraldehyde 3-phosphate + Pyruvate (R05605, EC 4.1.2.14). Catalysed by 2-dehydro-3-deoxyphosphogluconate aldolase / (4S)-4-hydroxy-2-oxoglutarate aldolase: CLI64_09560.
* D-Ribose 5-phosphate <=> 5-Phospho-alpha-D-ribose 1-diphosphate. ATP + D-Ribose 5-phosphate <=> AMP + 5-Phospho-alpha-D-ribose 1-diphosphate (R01049, EC 2.7.6.1). Catalysed by ribose-phosphate pyrophosphokinase: CLI64_23220.
* 2-Oxoglutarate <=> L-Glutamate. L-Glutamate + NADP+ + H2O <=> 2-Oxoglutarate + Ammonia + NADPH + H+ (R00248, EC 1.4.1.3). Catalysed by glutamate dehydrogenase (NAD(P)+): CLI64_18475.
* (Z)-But-2-ene-1,2,3-tricarboxylate <=> (2S,3R)-3-Hydroxybutane-1,2,3-tricarboxylate. (2S,3R)-3-Hydroxybutane-1,2,3-tricarboxylate <=> (Z)-But-2-ene-1,2,3-tricarboxylate + H2O (R04425, EC 4.2.1.99). Catalysed by aconitate hydratase 2 / 2-methylisocitrate dehydratase: acnB.
* 2-Oxoglutarate => Succinyl-CoA. 2-Oxoglutarate + CoA + NAD+ <=> Succinyl-CoA + CO2 + NADH + H+ (R08549, EC 1.2.1.105). Catalysed by dihydrolipoyl dehydrogenase: lpdA.
* alpha-D-Glucose 6-phosphate <=> beta-D-Fructose 6-phosphate (R02740, EC 5.3.1.9). Catalysed by glucose-6-phosphate isomerase: pgi.
* L-Serine => Ammonia + Pyruvate. L-Serine <=> Pyruvate + Ammonia (R00220, EC 4.3.1.19). Catalysed by threonine dehydratase: ilvA (CLI64_13400).
* D-Gluconic acid => 6-Phospho-D-gluconate. ATP + D-Gluconic acid <=> ADP + 6-Phospho-D-gluconate (R01737, EC 2.7.1.12). Catalysed by gluconokinase: CLI64_27330.
* Formaldehyde => Formate. S-Formylglutathione + H2O <=> Formate + Glutathione (R00527, EC 3.1.2.12). Catalysed by S-formylglutathione hydrolase: fghA (CLI64_26895).
* Formaldehyde => Formate. S-(Hydroxymethyl)glutathione + NAD+ <=> S-Formylglutathione + NADH + H+ (R06983, EC 1.1.1.284). Catalysed by S-(hydroxymethyl)glutathione dehydrogenase / alcohol dehydrogenase: CLI64_02830.
* Links beta-D-Glucose and D-Glucono-1,5-lactone. beta-D-Glucose + NAD+ <=> D-Glucono-1,5-lactone + NADH + H+ (R01520, EC 1.1.1.47). Catalysed by glucose 1-dehydrogenase: CLI64_15550, CLI64_18275, CLI64_23585.
* Links beta-D-Glucose and D-Glucono-1,5-lactone. beta-D-Glucose + NADP+ <=> D-Glucono-1,5-lactone + NADPH + H+ (R01521, EC 1.1.1.47). Catalysed by glucose 1-dehydrogenase: CLI64_15550, CLI64_18275, CLI64_23585.

## Modules complete in this genome
* Cysteine biosynthesis, serine => cysteine (M00021)
* Citrate cycle, first carbon oxidation, oxaloacetate => 2-oxoglutarate (M00010)
* Glycolysis, core module involving three-carbon compounds (M00002)
* Pentose phosphate pathway (Pentose phosphate cycle) (M00004)
* PRPP biosynthesis, ribose-5P => PRPP (M00005)
* Pentose phosphate pathway, oxidative phase, glucose-6P => ribulose-5P (M00006)
* Glycolysis (Embden-Meyerhof pathway), glucose => pyruvate (M00001)
* Pentose phosphate pathway, non-oxidative phase, fructose-6P => ribose-5P (M00007)
* Glycine cleavage system (M00621)
* CAM (Crassulacean acid metabolism), dark (M00168)
* Pyruvate oxidation, pyruvate => acetyl-CoA (M00307)
* Reductive pentose phosphate cycle (Calvin cycle) (M00165)
